Biotin metabolism in [Clostridium] citroniae (metagenomic species pangenome msp_0713)
Subsystem of Gut microbiome atlas model msp_0713, a genome-scale metabolic model of [Clostridium] citroniae (metagenomic species pangenome msp_0713). It holds 3 reactions.
The model file names no subsystems; reactions are grouped by the subsystem or pathway that their identifiers have in BiGG, VMH, KEGG or MetaCyc, so a group may be only a fragment of its pathway.

reaction | equation | compartment | EC | gene rule | PMID
rxn00792: Biotin:CoA ligase (AMP-forming) | PPi + Biotinyl-5-AMP => ATP + H+ + BIOT | cytosol | 6.2.1.11, 6.3.4.9, 6.3.4.10, 6.3.4.11, 6.3.4.15 | - | -
rxn02297: 6-Carboxyhexanoyl-CoA:L-alanine C-carboxyhexanoyltransferase | L-Alanine + H+ + Pimeloyl-CoA => CoA + CO2 + 8-Amino-7-oxononanoate | cytosol | 2.3.1.47 | - | -
rxn06864: Biotinyl-5'-AMP:apo-[carboxylase] ligase (AMP-forming) | Biotinyl-5-AMP + Apo-[carboxylase] => AMP + Holo-[carboxylase] | cytosol | 6.3.4.9, 6.3.4.10, 6.3.4.11, 6.3.4.15 | - | -